MetaCyc:neoxanthin biosynthesis in an organism or community that the file does not name
Subsystem of Model Exported from COBRA Toolbox (emilpaulitz/PCM), a genome-scale metabolic model of an organism or community that the file does not name. It holds 6 reactions and 2 genes.

- Violaxanthin + 0.447474 prot_standard → neoxanthin in the chloroplast. violaxanthin-neoxanthin isomerase (epoxide-opening) (EC 5.3.99.9), no gene assigned. Rhea 10128, 10129; KEGG R06948; MetaNetX MNXR145778.
- neoxanthin + 0.447474 prot_standard → Violaxanthin in the chloroplast. violaxanthin-neoxanthin isomerase (epoxide-opening) (reversible) (EC 5.3.99.9), no gene assigned. Rhea 10128, 10129; KEGG R06948; MetaNetX MNXR145778.
- neoxanthin + 7.73132 prot_G01194 → 9'-cis-Neoxanthin in the chloroplast. rxn04758 (EC 1.14.15.24), encoded by ATTul_0_4G33090. KEGG R06949; MetaNetX MNXR110672.
- 9'-cis-Neoxanthin + 7.73132 prot_G01194 → neoxanthin in the chloroplast. R06949 (reversible) (EC 1.14.15.24), encoded by ATTul_0_4G33090. KEGG R06949; MetaNetX MNXR110672.
- neoxanthin + 0.413343 prot_G01337 → 9'-cis-Neoxanthin in the chloroplast. rxn04758 (EC 1.14.15.24), encoded by ATTul_0_5G51110. KEGG R06949; MetaNetX MNXR110672.
- 9'-cis-Neoxanthin + 0.413343 prot_G01337 → neoxanthin in the chloroplast. R06949 (reversible) (EC 1.14.15.24), encoded by ATTul_0_5G51110. KEGG R06949; MetaNetX MNXR110672.

Genes: ATTul_0_4G33090, ATTul_0_5G51110